phospholipid biosynthesis CL(15:0cyclo/14:0/17:0cycw7c/14:0) (PW001055)

Organism: Escherichia coli K-12 MG1655
Source: ECMDB

Proteins:
1-acyl-sn-glycerol-3-phosphate acyltransferase (plsC, b3018, P26647); Acyl carrier protein (acpP, b1094, P0A6A8); CDP-diacylglycerol--glycerol-3-phosphate 3-phosphatidyltransferase (pgsA, b1912, P0ABF8); CDP-diacylglycerol--serine O-phosphatidyltransferase (pssA, b2585, P23830); Cardiolipin synthase C (clsC, b1046, P75919); Glycerol-3-phosphate acyltransferase (plsB, b4041, P0A7A7); Glycerol-3-phosphate dehydrogenase [NAD(P)+] (gpsA, b3608, P0A6S7); Phosphatidate cytidylyltransferase (cdsA, b0175, P0ABG1); Phosphatidylglycerophosphatase A (pgpA, b0418, P18200); Phosphatidylglycerophosphatase B (pgpB, b1278, P0A924); Phosphatidylserine decarboxylase proenzyme (psd, b4160, P0A8K1)

Metabolites:
CDP-DG(19:1(9Z)/18:1(9Z)); CL(15:0cyclo/14:0/17:0cycw7c/14:0); Carbon dioxide; Coenzyme A; Cytidine monophosphate; Cytidine triphosphate; DG(19:1(9Z)/18:1(9Z)/0:0); Dihydroxyacetone phosphate; Ethanolamine; Glycerol 3-phosphate; Hydrogen ion; L-Serine; LPA(18:1(9Z)/0:0); NADP; NADPH; Octadecenoyl-CoA (N-C18:1CoA); PE(14:0/17:0cycw7c); PG(14:0(3-OH)/15:0); PG(15:0cyclo/14:0(3-OH)); PGP(14:0/14:0); PGP(18:1(9Z)/18:1(9Z)); PS(14:0/17:0); PS(19:iso/18:1(9Z)); Phosphate; Pyrophosphate; Stearoyl-CoA; Water

Reactions of these enzymes among the pathway's metabolites:
1. Dihydroxyacetone phosphate + Hydrogen Ion + NADPH => NADP + Glycerol 3-phosphate; enzyme: Glycerol-3-phosphate dehydrogenase [NAD(P)+] (gpsA)
2. DG(19:1(9Z)/18:1(9Z)/0:0) + Hydrogen Ion + Cytidine triphosphate => Pyrophosphate + CDP-DG(19:1(9Z)/18:1(9Z)); enzyme: Phosphatidate cytidylyltransferase (cdsA)
3. CDP-DG(19:1(9Z)/18:1(9Z)) + Glycerol 3-phosphate => Hydrogen Ion + Cytidine monophosphate + PGP(18:1(9Z)/18:1(9Z)); enzyme: CDP-diacylglycerol--glycerol-3-phosphate 3-phosphatidyltransferase (pgsA)
4. CDP-DG(19:1(9Z)/18:1(9Z)) + Glycerol 3-phosphate => PGP(14:0/14:0) + Cytidine monophosphate + Hydrogen Ion; enzyme: CDP-diacylglycerol--glycerol-3-phosphate 3-phosphatidyltransferase (pgsA)
5. PGP(14:0/14:0) + Water => Phosphate + PG(14:0(3-OH)/15:0); enzyme: Phosphatidylglycerophosphatase A (pgpA), Phosphatidylglycerophosphatase B (pgpB)